Pathway: Xylene degradation - Streptococcus pneumoniae SPN994039 (serotype 3)
KEGG pathway spno00622
Organism: Streptococcus pneumoniae SPN994039 (serotype 3) (Prokaryotes > Bacteria > Bacilli > Streptococcus)
Genes are placed on KEGG's reference pathway by orthology. The organism may not use every step.
Class: Metabolism > Xenobiotics biodegradation and metabolism

Reactions:
* 4-Methylcatechol => 2-Hydroxy-5-methyl-cis,cis-muconic semialdehyde. 4-Methylcatechol + Oxygen <=> 2-Hydroxy-5-methyl-cis,cis-muconic semialdehyde (R05295, EC 1.13.11.2). Catalysed by catechol 2,3-dioxygenase: SPN994039_01100.
* 2-Hydroxy-5-methyl-cis,cis-muconate <=> 2-Oxo-5-methyl-cis-muconate (R05389, EC 5.3.2.6). Catalysed by 4-oxalocrotonate tautomerase: SPN994039_09060.
* 2,3-Dihydroxytoluene => 2-Hydroxy-6-keto-2,4-heptadienoate. 2,3-Dihydroxytoluene + Oxygen <=> 2-Hydroxy-6-keto-2,4-heptadienoate (R04089, EC 1.13.11.2). Catalysed by catechol 2,3-dioxygenase: SPN994039_01100.
